AGORA2 Streptococcus agalactiae str Gottschalk 1003A: Purine synthesis
Organism: Streptococcus agalactiae str Gottschalk 1003A
11 reactions and 11 genes.

- N6-(1,2-Dicarboxyethyl)-AMP ⇌ AMP + Fumarate in the cytosol. adenylsuccinate lyase (EC 4.3.2.2), encoded by (SAG0194_RS112400 or WP_000572887.1) or (WP_000572887.1 or SAG0194_RS112400). Rhea 16856; KEGG R01083; MetaNetX MNXR95493.
- (S)-2-[5-Amino-1-(5-phospho-D-ribosyl)imidazole-4-carboxamido]succinate ⇌ 5-Amino-1-(5-Phospho-D-ribosyl)imidazole-4-carboxamide + Fumarate in the cytosol. adenylosuccinate lyase (EC 4.3.2.2), encoded by (SAG0194_RS112400 or WP_000572887.1) or (WP_000572887.1 or SAG0194_RS112400). MetaNetX MNXR95494.
- 10-Formyltetrahydrofolate + 5-Amino-1-(5-Phospho-D-ribosyl)imidazole-4-carboxamide ⇌ 5-Formamido-1-(5-phospho-D-ribosyl)imidazole-4-carboxamide + 5,6,7,8-Tetrahydrofolate in the cytosol. Phosphoribosylaminoimidazolecarboxamide Formyltransferase (EC 2.1.2.3), encoded by 1154888.3.1936_12.peg. Rhea 22195; KEGG R04560; MetaNetX MNXR95639.
- H2O + IMP ⇌ 5-Formamido-1-(5-phospho-D-ribosyl)imidazole-4-carboxamide in the cytosol. IMP Cyclohydrolase (EC 2.1.2.3, 3.5.4.10), encoded by 1154888.3.1936_12.peg. Rhea 18448; KEGG R01127; MetaNetX MNXR100783.
- L-glutamine + H2O + 5-Phospho-alpha-D-ribose 1-diphosphate → L-glutamate + Diphosphate + 5-Phospho-beta-D-ribosylamine in the cytosol. Glutamine Phosphoribosyldiphosphate Amidotransferase (EC 2.4.2.14), encoded by 1154888.3.1932.peg. Rhea 14908; KEGG R01072; MetaNetX MNXR100287.
- ATP + Glycine + 5-Phospho-beta-D-ribosylamine → ADP + N1-(5-Phospho-D-ribosyl)glycinamide + H+ + phosphate in the cytosol. phosphoribosylglycinamide synthetase (EC 6.3.4.13), encoded by 1154888.3.1949.peg. MetaNetX MNXR69784.
- 10-Formyltetrahydrofolate + N1-(5-Phospho-D-ribosyl)glycinamide → N2-Formyl-N1-(5-phospho-D-ribosyl)glycinamide + H+ + 5,6,7,8-Tetrahydrofolate in the cytosol. phosphoribosylglycinamide formyltransferase, irreversible (EC 2.1.2.2), encoded by 1154888.3.1934_3.peg. MetaNetX MNXR2551.
- ATP + N2-Formyl-N1-(5-phospho-D-ribosyl)glycinamide + L-glutamine + H2O → ADP + 2-(Formamido)-N1-(5-phospho-D-ribosyl)acetamidine + L-glutamate + H+ + phosphate in the cytosol. Phosphoribosylformylglycinamidine Synthase (EC 6.3.5.3), encoded by 1154888.3.1931_5_6.peg or 1154888.3.1931_5_6.peg. MetaNetX MNXR103165.
- ATP + 2-(Formamido)-N1-(5-phospho-D-ribosyl)acetamidine → ADP + 5-amino-1-(5-phospho-D-ribosyl)imidazole + 2 H+ + phosphate in the cytosol. phosphoribosylaminoimidazole synthase (EC 6.3.3.1), encoded by 1154888.3.1933_8.peg. MetaNetX MNXR103157.
- 5-amino-1-(5-phospho-D-ribosyl)imidazole + ATP + Bicarbonate → 5-amino-1-(5-phospho-D-ribosyl)imidazole-4-carboxylate + ADP + H+ + phosphate in the cytosol. Phosphoribosylaminoimidazole carboxylase (EC 4.1.1.21), encoded by 1154888.3.1950_22.peg or 1154888.3.1951_9.peg. MetaNetX MNXR79878.
- 5-amino-1-(5-phospho-D-ribosyl)imidazole-4-carboxylate + L-aspartate + ATP → (S)-2-[5-Amino-1-(5-phospho-D-ribosyl)imidazole-4-carboxamido]succinate + ADP + H+ + phosphate in the cytosol. phosphoribosylaminoimidazolesuccinocarboxamide synthase (EC 6.3.2.6), encoded by 1154888.3.1930_10.peg. MetaNetX MNXR103158.